Pathway: Nucleotide metabolism - Staphylococcus ursi
KEGG pathway surs01232
Organism: Staphylococcus ursi (Prokaryotes > Bacteria > Bacilli > Staphylococcus)
The steps and any description are KEGG's general ones. This genome's genes are matched to them by orthology.
Only part of this genome's gene assignments is listed here.
Class: Pathway map

Reactions:
  Inosine <=> Hypoxanthine. Inosine + Orthophosphate <=> Hypoxanthine + alpha-D-Ribose 1-phosphate (R01863, EC 2.4.2.1). Catalysed by purine-nucleoside phosphorylase: deoD (GZH82_09470).
  N6-(1,2-Dicarboxyethyl)-AMP => AMP. N6-(1,2-Dicarboxyethyl)-AMP <=> Fumarate + AMP (R01083, EC 4.3.2.2). Catalysed by adenylosuccinate lyase: purB (GZH82_08735).
  Xanthosine 5'-phosphate => GMP. ATP + Xanthosine 5'-phosphate + Ammonia <=> AMP + Diphosphate + GMP (R01230, EC 6.3.5.2). Catalysed by GMP synthase (glutamine-hydrolysing): guaA (GZH82_13415).
  Xanthosine 5'-phosphate => GMP. ATP + Xanthosine 5'-phosphate + L-Glutamine + H2O <=> AMP + Diphosphate + GMP + L-Glutamate (R01231, EC 6.3.5.2). Catalysed by GMP synthase (glutamine-hydrolysing): guaA.
  Guanosine <=> Guanine. Guanosine + Orthophosphate <=> Guanine + alpha-D-Ribose 1-phosphate (R02147, EC 2.4.2.1). Catalysed by purine-nucleoside phosphorylase: deoD.
  Hypoxanthine => IMP. IMP + Diphosphate <=> Hypoxanthine + 5-Phospho-alpha-D-ribose 1-diphosphate (R01132, EC 2.4.2.8). Catalysed by hypoxanthine phosphoribosyltransferase: hpt (GZH82_12830).
  GMP => IMP. IMP + Ammonia + NADP+ <=> GMP + NADPH + H+ (R01134, EC 1.7.1.7). Catalysed by GMP reductase: guaC (GZH82_08115).
  Deoxyguanosine <=> Guanine. Deoxyguanosine + Orthophosphate <=> Guanine + 2-Deoxy-D-ribose 1-phosphate (R01969, EC 2.4.2.1). Catalysed by purine-nucleoside phosphorylase: deoD.
  Guanine => GMP. GMP + Diphosphate <=> Guanine + 5-Phospho-alpha-D-ribose 1-diphosphate (R01229, EC 2.4.2.8). Catalysed by hypoxanthine phosphoribosyltransferase: hpt.
  Uracil => UMP. UMP + Diphosphate <=> Uracil + 5-Phospho-alpha-D-ribose 1-diphosphate (R00966, EC 2.4.2.9). Catalysed by uracil phosphoribosyltransferase: upp (GZH82_09295).
  Uridine => UMP. ATP + Uridine <=> ADP + UMP (R00964, EC 2.7.1.48). Catalysed by uridine kinase: udk (GZH82_06895).
  Uridine => UMP. GTP + Uridine <=> GDP + UMP (R00968, EC 2.7.1.48). Catalysed by uridine kinase: udk.
  Cytidine => CMP. ATP + Cytidine <=> ADP + CMP (R00513, EC 2.7.1.48). Catalysed by uridine kinase: udk.
  Cytidine => CMP. GTP + Cytidine <=> GDP + CMP (R00517, EC 2.7.1.48). Catalysed by uridine kinase: udk.
  Adenosine <=> Adenine. Adenosine + Orthophosphate <=> Adenine + alpha-D-Ribose 1-phosphate (R01561, EC 2.4.2.1). Catalysed by purine-nucleoside phosphorylase: deoD.
  Xanthine => Xanthosine 5'-phosphate. Xanthosine 5'-phosphate + Diphosphate <=> Xanthine + 5-Phospho-alpha-D-ribose 1-diphosphate (R02142, EC 2.4.2.8). Catalysed by hypoxanthine phosphoribosyltransferase: hpt.
  Xanthosine <=> Xanthine. Xanthosine + Orthophosphate <=> Xanthine + alpha-D-Ribose 1-phosphate (R02297, EC 2.4.2.1). Catalysed by purine-nucleoside phosphorylase: deoD.
  ATP => dATP. ATP + Formate <=> dATP + CO2 + H2O (R11634, EC 1.1.98.6). Catalysed by ribonucleoside-triphosphate reductase (formate): nrdD (GZH82_01695).
  GTP => dGTP. GTP + Formate <=> dGTP + CO2 + H2O (R11633, EC 1.1.98.6). Catalysed by ribonucleoside-triphosphate reductase (formate): nrdD.
  UTP => dUTP. UTP + Formate <=> dUTP + CO2 + H2O (R11635, EC 1.1.98.6). Catalysed by ribonucleoside-triphosphate reductase (formate): nrdD.
  CTP => dCTP. CTP + Formate <=> dCTP + CO2 + H2O (R11636, EC 1.1.98.6). Catalysed by ribonucleoside-triphosphate reductase (formate): nrdD.
  Deoxyinosine <=> Hypoxanthine. Deoxyinosine + Orthophosphate <=> Hypoxanthine + 2-Deoxy-D-ribose 1-phosphate (R02748, EC 2.4.2.1). Catalysed by purine-nucleoside phosphorylase: deoD.
  Deoxyadenosine <=> Adenine. Deoxyadenosine + Orthophosphate <=> Adenine + 2-Deoxy-D-ribose 1-phosphate (R02557, EC 2.4.2.1). Catalysed by purine-nucleoside phosphorylase: deoD.

Modules complete in this genome:
  Adenine ribonucleotide biosynthesis, IMP => ADP,ATP (M00049)
